1263072.0 (lanl/friendlyNets): Propanoate metabolism
Organism: Dialister invisus CAG:218
3 reactions and 3 genes.
The model file names no subsystems; reactions are grouped by the subsystem or pathway that their identifiers have in BiGG, VMH, KEGG or MetaCyc, so a group may be only a fragment of its pathway.

- H+ + D-methylmalonyl-CoA -> CO2 + Propionyl-CoA in the cytosol. (S)-methylmalonyl-CoA carboxy-lyase (propanoyl-CoA-forming) (EC 4.1.1.41, 4.1.1.94, 7.2.4.3), encoded by CCZ54054.1 or CCZ53158.1 or CCZ53263.1.
- Formate + Propionyl-CoA -> 2-Oxobutyrate + CoA in the cytosol. propanoyl-CoA:formate C-propanoyltransferase (EC 2.3.1.-, 2.3.1.54), no gene assigned.
- CoA + 2-Oxobutyrate + 2 Oxidizedferredoxin -> CO2 + H+ + Propionyl-CoA + 2 Reducedferredoxin in the cytosol. 2-oxobutanoate:ferredoxin 2-oxidoreductase (CoA-propanoylating) (EC 1.2.7.1, 1.2.7.2), no gene assigned.

Genes: CCZ54054.1, CCZ53158.1, CCZ53263.1